A KEGG organism pathway
Organism: Bartonella quintana Toulouse (Prokaryotes > Bacteria > Alphaproteobacteria > Bartonella)
Projected from a reference pathway through KEGG orthologs, so not all of it need apply to this organism.

Genes
  invA (BQ01540): Invasion-associated protein A [K08311; EC 3.6.1.-]
  rne (BQ05870): Ribonuclease E [K08300; EC 3.1.26.12]
  eno (BQ04880): Enolase [K01689; EC 4.2.1.11]
  pnp (BQ01980): Polyribonucleotide nucleotidyltransferase [K00962; EC 2.7.7.8]
  vacB (BQ06430): Exoribonuclease, VacB and RNase II family [K12573; EC 3.1.13.1]
  rho (BQ13580): Transcription termination factor rho [K03628]
  BQ05790: hypothetical protein [K12574; EC 3.1.-.-]
  dnaK (BQ00590): Heat shock protein 70 DnaK [K04043]
  mopA (BQ10750): Chaperonin protein groEL [K04077; EC 5.6.1.7]
  hfq (BQ05340): Host factor-I protein [K03666]
  ppk (BQ07590): polyphosphate kinase [K00937; EC 2.7.4.1]
  pcnB (BQ09350): Poly(A) polymerase [K00970; EC 2.7.7.19]

The pathway described above: RNA degradation - Bartonella quintana Toulouse
KEGG pathway bqu03018
Class: Genetic Information Processing > Folding, sorting and degradation
